One subsystem of Lactobacillus rhamnosus GG (Tjmoutinho/Lactobacillus), a genome-scale metabolic model of Lacticaseibacillus rhamnosus GG: 10 reactions and 9 genes.
The model file names no subsystems; reactions are grouped by the subsystem or pathway that their identifiers have in BiGG, VMH, KEGG or MetaCyc, so a group may be only a fragment of its pathway.

reaction | equation | compartment | EC | gene rule | PMID
sn-Glycero-3-phosphocholine glycerophosphohydrolase | H2O + Glycerophosphocholine → H+ + Glycerol-3-phosphate + Choline | cytosol | 3.1.4.2, 3.1.4.46 | 568703_._9_._peg_._1696 or 568703_._9_._peg_._2626 or 568703_._9_._peg_._758 | -
sn-Glycerol-3-phosphate:NADP+ 2-oxidoreductase | NADP + Glycerol-3-phosphate ⇌ NADPH + H+ + Glycerone-phosphate | cytosol | 1.1.1.94 | 568703_._9_._peg_._855 or 568703_._9_._peg_._855 | -
sn-Glycerol-3-phosphate:NAD+ 2-oxidoreductase | NAD + Glycerol-3-phosphate ⇌ NADH + H+ + Glycerone-phosphate | cytosol | 1.1.1.8, 1.1.1.94 | 568703_._9_._peg_._855 or 568703_._9_._peg_._855 | -
Acyl-CoA:glycerone-phosphate O-acyltransferase | Glycerone-phosphate + Acyl-CoA ⇌ CoA + Acylglycerone phosphate | cytosol | 2.3.1.42 | 568703_._9_._peg_._542 | -
sn-Glycerol-3-phosphate:(acceptor) 2-oxidoreductase | FAD + H+ + Glycerol-3-phosphate ⇌ Glycerone-phosphate + FADH2 | cytosol | 1.1.5.3, 1.1.99.5 | 568703_._9_._peg_._614 | -
sn-Glycero-3-phosphoethanolamine glycerophosphohydrolase | H2O + Glycerophosphoethanolamine ⇌ H+ + Glycerol-3-phosphate + Aminoethanol | cytosol | 3.1.4.2, 3.1.4.46 | 568703_._9_._peg_._1696 or 568703_._9_._peg_._2626 or 568703_._9_._peg_._758 | -
CTP:sn-glycerol-3-phosphate cytidylyltransferase | CTP + Glycerol-3-phosphate → PPi + CDPglycerol | cytosol | 2.7.7.39 | - | -
ethanolamine ammonia-lyase (acetaldehyde-forming) | Aminoethanol ⇌ NH3 + Acetaldehyde | cytosol | 4.3.1.7 | 568703_._9_._peg_._1012 | -
ATP:choline phosphotransferase | ATP + Choline ⇌ ADP + H+ + Phosphocholine | cytosol | 2.7.1.32 | 568703_._9_._peg_._1413 | -
CTP:ethanolamine-phosphate cytidylyltransferase | CTP + Phosphoethanolamine ⇌ PPi + CDPethanolamine | cytosol | 2.7.7.14 | 568703_._9_._peg_._1639 | -

Subsystem: Glycerophospholipid metabolism